Viral life cycle - HIV-1 - Bifidobacterium bifidum PRL2010
KEGG pathway bbp03250
Organism: Bifidobacterium bifidum PRL2010 (Prokaryotes > Bacteria > Actinomycetota > Bifidobacterium)
Projected from a reference pathway through KEGG orthologs, so not all of it need apply to this organism.
Class: Genetic Information Processing > Information processing in viruses

Genes
- BBPR_1241: Peptidyl-prolyl cis-trans isomerase [K03767; EC 5.2.1.8]
